A KEGG organism pathway
Organism: Klebsiella pneumoniae subsp. pneumoniae KPNIH29 (Prokaryotes > Bacteria > Enterobacteria > Klebsiella)
Derived from the reference map by orthology, which does not show that the pathway is active here.
Only part of this genome's gene assignments is listed here.

Reactions:
* L-Glutamate => L-Glutamyl 5-phosphate. ATP + L-Glutamate <=> ADP + L-Glutamyl 5-phosphate (R00239, EC 2.7.2.11). Catalysed by glutamate 5-kinase: KPNIH29_05295.
* L-Glutamyl 5-phosphate => L-Glutamate 5-semialdehyde. L-Glutamate 5-semialdehyde + Orthophosphate + NADP+ <=> L-Glutamyl 5-phosphate + NADPH + H+ (R03313, EC 1.2.1.41). Catalysed by glutamate-5-semialdehyde dehydrogenase: KPNIH29_05290.

The pathway described above: Carbapenem biosynthesis - Klebsiella pneumoniae subsp. pneumoniae KPNIH29
KEGG pathway kpv00332
Class: Metabolism > Biosynthesis of other secondary metabolites

Carbapenems are broad-spectrum beta-lactam antibiotics, which are often considered as the antibiotics of last resort. A naturally occurring carbapenem, thienamycin, was first discovered in Streptomyces cattleya. This diagram shows how a simple carbapenem, carbapenem-3-carboxylate, is synthesized from malonyl-CoA and pyrroline-5-carboxylate. For structurally complex carbapenems, such as thienamycin, olivanic acid, epi-thienamycin and carbapenems of the OA-6129 group, uncertainty remains about the mechanism and timing for the inversion of the C-5 carbapenam bridgehead, the desaturation of the C-2/C-3 bond and the attachment of the C-2 and C-6 side chains.
